One subsystem of SRR9275469.asm1 (Gibbons-Lab/2021_microbiome_course_data), a genome-scale metabolic model of an organism or community that the file does not name: 5 reactions and 5 genes.
The model file names no subsystems; reactions are grouped by the subsystem or pathway that their identifiers have in BiGG, VMH, KEGG or MetaCyc, so a group may be only a fragment of its pathway.

reaction | equation | compartment | EC | gene rule | PMID
2-dehydro-3-deoxy-phosphogluconate aldolase | 4 Hydroxy 2 oxoglutarate <-> Glyoxylate + Pyruvate | cytosol | 4.1.3.16, 4.1.3.42 | k141_104_163 | -
Glyoxylate oxidase | Glyoxylate + H2O + Nicotinamide adenine dinucleotide -> 2 H+ + Nicotinamide adenine dinucleotide - reduced + Oxalate | cytosol | - | k141_114_10 | -
Serine-glyoxilate aminotransferase | Glyoxylate + L-Serine <-> Glycine + Hydroxypyruvate | cytosol | 2.6.1.45 | k141_40_66 | -
Glycolate oxidase | Glycolate + O2 -> Glyoxylate + Hydrogen peroxide | cytosol | 1.1.3.15 | k141_137_2 | -
(3R)-3-Hydroxybutanoyl-CoA hydro-lyase | (R)-3-Hydroxybutyryl-CoA <-> Crotonoyl-CoA + H2O | cytosol | 4.2.1.55 | k141_104_66 | -

Genes: k141_104_163, k141_114_10, k141_137_2, k141_104_66, k141_40_66

Subsystem: Glyoxylate and dicarboxylate metabolism